A KEGG organism pathway
Organism: Corallococcus macrosporus DSM 14697 (Prokaryotes > Bacteria > Myxococcota > Corallococcus)
Derived from the reference map by orthology, which does not show that the pathway is active here.

[Reaction sequence 1]
Step 1: D-Glucose 1-phosphate => dTDP-glucose. dTTP + D-Glucose 1-phosphate <=> Diphosphate + dTDP-glucose (R02328, EC 2.7.7.24). Catalysed by glucose-1-phosphate thymidylyltransferase: MYMAC_004499.
Step 2: dTDP-glucose => dTDP-4-oxo-6-deoxy-D-glucose. dTDP-glucose <=> dTDP-4-oxo-6-deoxy-D-glucose + H2O (R06513, EC 4.2.1.46). Catalysed by dTDP-glucose 4,6-dehydratase: MYMAC_003448, MYMAC_004501.
Step 3: dTDP-4-oxo-6-deoxy-D-glucose <=> dTDP-4-dehydro-beta-L-rhamnose (R06514, EC 5.1.3.13). Catalysed by dTDP-4-dehydrorhamnose 3,5-epimerase: MYMAC_004498.
Step 4: dTDP-4-dehydro-beta-L-rhamnose => dTDP-L-rhamnose. dTDP-L-rhamnose + NADP+ <=> dTDP-4-dehydro-beta-L-rhamnose + NADPH + H+ (R02777, EC 1.1.1.133). Catalysed by dTDP-4-dehydrorhamnose reductase: MYMAC_004500.

[Further reactions]
* D-Glucose 1-phosphate <=> D-Glucose 6-phosphate (R08639, EC 5.4.2.2). Catalysed by phosphoglucomutase: MYMAC_004781; phosphomannomutase / phosphoglucomutase: MYMAC_006206.
* D-Glucose 6-phosphate <=> 1D-myo-Inositol 3-phosphate (R07324, EC 5.5.1.4). Catalysed by myo-inositol-1-phosphate synthase: MYMAC_000493.
* 1D-myo-Inositol 3-phosphate => myo-Inositol. 1D-myo-Inositol 3-phosphate + H2O <=> myo-Inositol + Orthophosphate (R01187, EC 3.1.3.25). Catalysed by myo-inositol-1(or 4)-monophosphatase: MYMAC_001969.
* D-Glucose => D-Glucose 6-phosphate. ATP + D-Glucose <=> ADP + D-Glucose 6-phosphate (R00299, EC 2.7.1.2). Catalysed by glucokinase: MYMAC_001062, MYMAC_006204.

The pathway described above: Streptomycin biosynthesis - Corallococcus macrosporus DSM 14697
KEGG pathway mmas00521
Class: Metabolism > Biosynthesis of other secondary metabolites

[Modules complete in this genome]
* dTDP-L-Rha biosynthesis, Glc-1P => dTDP-L-Rha (M00793)
